Phenylalanine, tyrosine and tryptophan biosynthesis in Laribacter hongkongensis HLHK9
Subsystem of KBase model GCF_000021025.1, a genome-scale metabolic model of Laribacter hongkongensis HLHK9. It holds 19 reactions and 19 genes.
The model file names no subsystems; reactions are grouped by the subsystem or pathway that their identifiers have in BiGG, VMH, KEGG or MetaCyc, so a group may be only a fragment of its pathway.

- ATP + Shikimate ⇌ ADP + H+ + 3-phosphoshikimate in the cytosol. ATP:shikimate 3-phosphotransferase (EC 2.7.1.71), encoded by LHK_RS13540.
- Phosphoenolpyruvate + 3-phosphoshikimate ⇌ Phosphate + 5-O--1-Carboxyvinyl-3-phosphoshikimate in the cytosol. Phosphoenolpyruvate:3-phosphoshikimate 5-O-(1-carboxyvinyl)-transferase (EC 2.5.1.19), encoded by LHK_RS04125.
- 5-O--1-Carboxyvinyl-3-phosphoshikimate → Phosphate + Chorismate in the cytosol. 5-O-(1-Carboxyvinyl)-3-phosphoshikimate phosphate-lyase (chorismate-forming) (EC 4.2.3.5), encoded by LHK_RS11420.
- L-Glutamine + Chorismate → Pyruvate + L-Glutamate + H+ + Anthranilate in the cytosol. Chorismate pyruvate-lyase (amino-accepting) (EC 4.1.3.27), encoded by LHK_RS08395 and LHK_RS06855.
- Anthranilate + PRPP → PPi + H+ + N-5-phosphoribosyl-anthranilate in the cytosol. N-(5-Phospho-D-ribosyl)anthranilate:pyrophosphate phosphoribosyl-transferase (EC 2.4.2.18), encoded by LHK_RS06850.
- N-5-phosphoribosyl-anthranilate ⇌ 1-(2-carboxyphenylamino)-1-deoxyribulose 5-phosphate in the cytosol. N-(5-Phospho-beta-D-ribosyl)anthranilate ketol-isomerase (EC 5.3.1.24), encoded by LHK_RS05810.
- H+ + 1-(2-carboxyphenylamino)-1-deoxyribulose 5-phosphate → H2O + CO2 + Indoleglycerol phosphate in the cytosol. 1-(2-Carboxyphenylamino)-1-deoxy-D-ribulose-5-phosphate carboxy-lyase(cyclizing) (EC 4.1.1.48), encoded by LHK_RS06635.
- Indoleglycerol phosphate ⇌ Glyceraldehyde3-phosphate + indol in the cytosol. (1S,2R)-1-C-(indol-3-yl)glycerol 3-phosphate D-glyceraldehyde-3-phosphate-lyase (EC 4.1.2.8, 4.2.1.20), encoded by LHK_RS05815 and LHK_RS05820.
- L-Serine + indol → H2O + L-Tryptophan in the cytosol. L-serine hydro-lyase (adding indole; L-tryptophan-forming) (EC 4.2.1.122, 4.2.1.20), encoded by LHK_RS05815 and LHK_RS05820.
- Chorismate → Prephenate in the cytosol. Chorismate pyruvatemutase (EC 5.4.99.5), encoded by LHK_RS10415.
- NAD + Prephenate → NADH + CO2 + p-hydroxyphenylpyruvate in the cytosol. Prephenate:NAD+ oxidoreductase(decarboxylating) (EC 1.3.1.12), encoded by LHK_RS11600.
- NADP + Prephenate → NADPH + CO2 + p-hydroxyphenylpyruvate in the cytosol. Prephenate:NADP+ oxidoreductase(decarboxylating) (EC 1.3.1.13), encoded by LHK_RS11600.
- H+ + Prephenate → H2O + CO2 + Phenylpyruvate in the cytosol. prephenate hydro-lyase (decarboxylating; phenylpyruvate-forming) (EC 4.2.1.51, 4.2.1.91), encoded by LHK_RS08380.
- Oxaloacetate + Pretyrosine ⇌ L-Aspartate + Prephenate in the cytosol. L-arogenate:2-oxoglutarate aminotransferase (EC 2.6.1.57, 2.6.1.78), encoded by LHK_RS08390.
- NH3 + Chorismate → H2O + Pyruvate + H+ + Anthranilate in the cytosol. chorismate pyruvate-lyase (amino-accepting; anthranilate-forming) (EC 4.1.3.27), encoded by LHK_RS08395 and LHK_RS06855.
- NADP + Shikimate ⇌ NADPH + H+ + 3-Dehydroshikimate in the cytosol. Shikimate:NADP+ 3-oxidoreductase (EC 1.1.1.25, 1.1.1.282), encoded by LHK_RS08540.
- H2O + Phosphoenolpyruvate + D-Erythrose4-phosphate → Phosphate + DAHP in the cytosol. Phosphoenolpyruvate:D-erythrose-4-phosphate C-(1-carboxyvinyl)transferase (phosphate hydrolysing, 2-carboxy-2-oxoethyl-forming) (EC 2.5.1.54, 4.1.2.15), encoded by LHK_RS07355 and LHK_RS00180.
- DAHP → Phosphate + 5-Dehydroquinate in the cytosol. 2-Dehydro-3-deoxy-D-arabino-heptonate 7-phosphate phosphate-lyase (cyclyzing) (EC 4.2.3.4), encoded by LHK_RS13535.
- 5-Dehydroquinate → H2O + 3-Dehydroshikimate in the cytosol. 3-Dehydroquinate hydro-lyase (EC 4.2.1.10), encoded by LHK_RS02840.

Genes: LHK_RS05815, LHK_RS05820, LHK_RS13540, LHK_RS11600, LHK_RS13535, LHK_RS08395, LHK_RS06855, LHK_RS10415, LHK_RS08540, LHK_RS08380, LHK_RS11420, LHK_RS08390, LHK_RS05810, LHK_RS06850, LHK_RS04125, LHK_RS02840, LHK_RS07355, LHK_RS00180, LHK_RS06635